isopropanol biosynthesis (engineered) in an organism or community that the file does not name
Subsystem of filtered-Reactions.tbl (DriesClose/Validation-PaRMMoSaHN), a genome-scale metabolic model of an organism or community that the file does not name. It holds 3 reactions and 1 gene.

reaction | equation | compartment | EC | gene rule | PMID
rxn05938_c0: pyruvate ferredoxin oxidoreductase | CO2 + H+ + Acetyl-CoA + 2 Reducedferredoxin ⇌ Pyruvate + CoA + 2 Oxidizedferredoxin | cytosol | 1.2.7.1, 1.2.7.2 | KMAKEL_18850 | -
rxn10951_c0: PDH2 | Pyruvate + 2 H+ + CoA + FMN → CO2 + Acetyl-CoA + FMNH2 | cytosol | 1.2.7.1, 1.2.7.2 | KMAKEL_18850 | -
rxn05940_c0: 2-oxobutanoate:ferredoxin 2-oxidoreductase (CoA-propionylating) | CoA + 2-Oxobutyrate + 2 Oxidizedferredoxin → CO2 + H+ + Propionyl-CoA + 2 Reducedferredoxin | cytosol | 1.2.7.1, 1.2.7.2 | KMAKEL_18850 | -